Fatty acid degradation, Synthesis and degradation of ketone bodies, Valine, leucine and isoleucine degradation, Lysine degradation, Benzoate degradation, Tryptophan metabolism, Pyruvate metabolism, Glyoxylate and dicarboxylate metabolism, Propanoate metabolism, Butanoate metabolism, Carbon fixation pathways in prokaryotes, Terpenoid backbone biosynthesis in an organism or community that the file does not name
Subsystem of Automatically generated from KEGG database (eljungqvist/eciGEL), a genome-scale metabolic model of an organism or community that the file does not name. It holds 8 reactions and 4 genes.

1. acetyl-CoA:acetyl-CoA C-acetyltransferase, EC 2.3.1.9, 2.3.1.16
   2 Acetyl-CoA + 0.160328 prot_AKU26654.1 => CoA + Acetoacetyl-CoA  (cytosol)
   Genes: IB49_09535
   Note: Included by getKEGGModelForOrganism (using HMMs)

2. acetyl-CoA:acetyl-CoA C-acetyltransferase (reversible), EC 2.3.1.9, 2.3.1.16
   CoA + Acetoacetyl-CoA + 0.0231904 prot_AKU26654.1 => 2 Acetyl-CoA  (cytosol)
   Genes: IB49_09535
   Note: Included by getKEGGModelForOrganism (using HMMs)

3. acetyl-CoA:acetyl-CoA C-acetyltransferase, EC 2.3.1.9, 2.3.1.16
   2 Acetyl-CoA + 2.0983 prot_AKU25442.1 => CoA + Acetoacetyl-CoA  (cytosol)
   Genes: IB49_01860
   Note: Included by getKEGGModelForOrganism (using HMMs)

4. acetyl-CoA:acetyl-CoA C-acetyltransferase (reversible), EC 2.3.1.9, 2.3.1.16
   CoA + Acetoacetyl-CoA + 0.947754 prot_AKU25442.1 => 2 Acetyl-CoA  (cytosol)
   Genes: IB49_01860
   Note: Included by getKEGGModelForOrganism (using HMMs)

5. acetyl-CoA:acetyl-CoA C-acetyltransferase, EC 2.3.1.9, 2.3.1.16
   2 Acetyl-CoA + 0.479214 prot_AKU26268.1 => CoA + Acetoacetyl-CoA  (cytosol)
   Genes: IB49_07135
   Note: Included by getKEGGModelForOrganism (using HMMs)

6. acetyl-CoA:acetyl-CoA C-acetyltransferase (reversible), EC 2.3.1.9, 2.3.1.16
   CoA + Acetoacetyl-CoA + 0.372329 prot_AKU26268.1 => 2 Acetyl-CoA  (cytosol)
   Genes: IB49_07135
   Note: Included by getKEGGModelForOrganism (using HMMs)

7. acetyl-CoA:acetyl-CoA C-acetyltransferase, EC 2.3.1.9, 2.3.1.16
   2 Acetyl-CoA + 0.0596114 prot_AKU26062.1 => CoA + Acetoacetyl-CoA  (cytosol)
   Genes: IB49_05740
   Note: Included by getKEGGModelForOrganism (using HMMs)

8. acetyl-CoA:acetyl-CoA C-acetyltransferase (reversible), EC 2.3.1.9, 2.3.1.16
   CoA + Acetoacetyl-CoA + 0.626553 prot_AKU26062.1 => 2 Acetyl-CoA  (cytosol)
   Genes: IB49_05740
   Note: Included by getKEGGModelForOrganism (using HMMs)

Genes: IB49_09535, IB49_01860, IB49_07135, IB49_05740